Transport, chloroplast in an organism or community that the file does not name
Subsystem of Mergem of iBsu1103v2 translated to bigg (mergem v1.1.0) (felipeg210303/Bacillus_GEMs_Paper), a genome-scale metabolic model of an organism or community that the file does not name. It holds 5 reactions and 6 genes.
The model file names no subsystems; reactions are grouped by the subsystem or pathway that their identifiers have in BiGG, VMH, KEGG or MetaCyc, so a group may be only a fragment of its pathway.

- 5'-Deoxyadenosine_C10H13N5O3 [cytosol] <-> 5'-Deoxyadenosine_C10H13N5O3 [extracellular space]. deoxyadenosine transport, encoded by GAPFILLING.
- H2O_H2O [cytosol] + ATP_C10H13N5O13P3 [cytosol] + Na+_Na [cytosol] -> ADP_C10H13N5O10P2 [cytosol] + Phosphate_HO4P [cytosol] + H+_H [cytosol] + Na+_Na [extracellular space]. sodium transport out via ABC system (EC 3.6.3.15, 3.6.3.7), encoded by peg.276 and peg.277.
- H+_H [extracellular space] + L-Tyrosine_C9H11NO3 [extracellular space] <-> H+_H [cytosol] + L-Tyrosine_C9H11NO3 [cytosol]. TYRt6, encoded by GAPFILLING.
- L-Aspartate_C4H6NO4 [extracellular space] + H+_H [extracellular space] <-> L-Aspartate_C4H6NO4 [cytosol] + H+_H [cytosol]. Aspartate-H+ symport, encoded by peg.235.
- H2O_H2O [cytosol] + ATP_C10H13N5O13P3 [cytosol] + BIOT_C10H15N2O3S [extracellular space] -> ADP_C10H13N5O10P2 [cytosol] + Phosphate_HO4P [cytosol] + H+_H [cytosol] + BIOT_C10H15N2O3S [cytosol]. Biotin ABC transporter, encoded by peg.1037 or peg.3209.